Taurine and hypotaurine metabolism in Clostridiales bacterium CIM:MAG 131 (metagenomic species pangenome msp_0410)
Subsystem of Gut microbiome atlas model msp_0410, a genome-scale metabolic model of Clostridiales bacterium CIM:MAG 131 (metagenomic species pangenome msp_0410). It holds 3 reactions.
The model file names no subsystems; reactions are grouped by the subsystem or pathway that their identifiers have in BiGG, VMH, KEGG or MetaCyc, so a group may be only a fragment of its pathway.

1. Acetyl-CoA:orthophosphate acetyltransferase, EC 2.3.1.8
   Phosphate + Acetyl-CoA + H+ ⇌ CoA + Acetylphosphate  (cytosol)

2. ATP:acetate phosphotransferase, EC 2.7.2.1, 2.7.2.15
   ADP + Acetylphosphate → ATP + Acetate + H+  (cytosol)

3. rxn01758
   H2O + NAD + 3-Sulfinoalanine → NADH + H+ + L-Cysteate  (cytosol)